One subsystem of GCA_000012845.1 (dienerlab/2026_strain_course), a genome-scale metabolic model of an organism or community that the file does not name: 3 reactions and 3 genes.

- ATP + CoA + Ferulate → H+ + AMP + PPi + Feruloyl-CoA in the cytosol. Ferulate:CoA ligase (AMP-forming) (EC 6.2.1.34), encoded by CP000140_1_1835 or CP000140_1_2794. KEGG R02194; MetaNetX MNXR99582.
- H2O + NAD + Vanillin → 2 H+ + NADH + Vanillate in the cytosol. vanillin:NAD oxidoreductase (EC 1.2.1.67), encoded by CP000140_1_2118. KEGG R05699; MetaNetX MNXR105208.
- H2O + NAD + Protocatechualdehyde ⇌ H+ + NADH + Protocatechuate in the cytosol. Vanillin: NAD oxidoreductase (34dhbald) (EC 1.2.1.67), encoded by CP000140_1_2118.

Genes: CP000140_1_1835, CP000140_1_2794, CP000140_1_2118

Subsystem: 4-coumarate degradation (anaerobic)